Pathway: Metabolic pathways - Pseudomonas taiwanensis (part 8 of 9)
KEGG pathway ptai01100
Organism: Pseudomonas taiwanensis (Prokaryotes > Bacteria > other Gammaproteobacteria > Pseudomonas)
Genes are placed on KEGG's reference pathway by orthology. The organism may not use every step.

[Further reactions]
* Phenylacetyl-CoA <=> Phenylacetic acid. Phenylacetyl-CoA + H2O <=> Phenylacetic acid + CoA (R09840, EC 3.1.2.-). Catalysed by acyl-CoA thioesterase: paaI (ICN73_19440).
* 3-Oxoadipyl-CoA <=> 3-Oxoadipate. Succinyl-CoA + 3-Oxoadipate <=> Succinate + 3-Oxoadipyl-CoA (R02990, EC 2.8.3.6). Catalysed by 3-oxoadipate CoA-transferase, alpha subunit: ICN73_23305; 3-oxoadipate CoA-transferase, beta subunit: ICN73_23310.
* 3,4-Dihydroxyphenylacetaldehyde <=> 3,4-Dihydroxyphenylacetate. 3,4-Dihydroxyphenylacetaldehyde + NAD+ + H2O <=> 3,4-Dihydroxyphenylacetate + NADH + H+ (R03300, EC 1.2.1.39). Catalysed by phenylacetaldehyde dehydrogenase: ICN73_18620.
* 3-Hydroxyanthranilate <=> Cinnavalininate. 2 3-Hydroxyanthranilate + 4 Oxygen <=> Cinnavalininate + 2 Superoxide + 2 Hydrogen peroxide + 2 H+ (R02670, EC 1.11.1.21, 1.11.1.6). Catalysed by catalase: ICN73_04075, katE (ICN73_06060), ICN73_21055; catalase-peroxidase: katG.
* Nicotinate D-ribonucleotide <=> Nicotinate. Nicotinate D-ribonucleotide + Diphosphate + ADP + Orthophosphate <=> Nicotinate + 5-Phospho-alpha-D-ribose 1-diphosphate + ATP + H2O + H+ (R01724, EC 6.3.4.21). Catalysed by nicotinate phosphoribosyltransferase: pncB (ICN73_09355).
* Nicotinate D-ribonucleotide <=> Deamino-NAD+. Deamino-NAD+ + H2O <=> AMP + Nicotinate D-ribonucleotide (R03004, EC 3.6.1.22, 3.6.1.9). Catalysed by NAD+ diphosphatase: nudC (ICN73_23685); nucleoside triphosphate diphosphatase: mazG.
* Nicotinate D-ribonucleotide <=> Nicotinate D-ribonucleoside. Nicotinate D-ribonucleotide + H2O <=> Nicotinate D-ribonucleoside + Orthophosphate (R03346, EC 3.1.3.5). Catalysed by 5'-nucleotidase: ICN73_11590, ICN73_17255; 5'/3'-nucleotidase: surE.
* NAD+ <=> NADP+. ATP + NAD+ <=> ADP + NADP+ (R00104, EC 2.7.1.23). Catalysed by NAD+ kinase: ICN73_14240.
* NAD+ <=> NADP+. NADPH + NAD+ <=> NADP+ + NADH (R00112, EC 1.6.1.1). Catalysed by NAD(P) transhydrogenase: sthA (ICN73_14940).
* NAD+ <=> NADP+. NADPH + NAD+ + H+ <=> NADP+ + NADH + H+ (R13176, EC 7.1.1.1). Catalysed by proton-translocating NAD(P)+ transhydrogenase subunit alpha: ICN73_05845, ICN73_05850; proton-translocating NAD(P)+ transhydrogenase subunit beta: ICN73_05855.
* dGDP <=> dGTP. dGTP + Pyruvate <=> dGDP + Phosphoenolpyruvate (R01858, EC 2.7.1.40). Catalysed by pyruvate kinase: pyk.
* dGDP <=> dGMP. ATP + dGMP <=> ADP + dGDP (R02090, EC 2.7.4.8). Catalysed by guanylate kinase: gmk.
* dCDP <=> dCMP. ATP + dCMP <=> ADP + dCDP (R01665, EC 2.7.4.25). Catalysed by CMP/dCMP kinase: cmk.
* 4-Methyl-2-oxopentanoate <=> L-Leucine. L-Leucine + H2O + NAD+ <=> 4-Methyl-2-oxopentanoate + Ammonia + NADH + H+ (R01088, EC 1.4.1.9). Catalysed by leucine dehydrogenase: ICN73_10750.
* Links Enzyme N6-(lipoyl)lysine + 4-Methyl-2-oxopentanoate and [Dihydrolipoyllysine-residue (2-methylpropanoyl)transferase] S-(3-methylbutanoyl)dihydrolipoyllysine. 4-Methyl-2-oxopentanoate + Enzyme N6-(lipoyl)lysine <=> [Dihydrolipoyllysine-residue (2-methylpropanoyl)transferase] S-(3-methylbutanoyl)dihydrolipoyllysine + CO2 (R01702, EC 1.2.4.4). Catalysed by 2-oxoisovalerate dehydrogenase E1 component subunit alpha: ICN73_25460; 2-oxoisovalerate dehydrogenase E1 component subunit beta: ICN73_25465.
* GDP-mannose <=> GDP-D-mannuronate. GDP-mannose + H2O + 2 NAD+ <=> GDP-D-mannuronate + 2 NADH + 2 H+ (R00880, EC 1.1.1.132). Catalysed by GDP-mannose 6-dehydrogenase: ICN73_10950.
* GDP-D-mannuronate <=> (beta-D-Mannuronate)n. GDP-D-mannuronate + (beta-D-Mannuronate)n <=> (beta-D-Mannuronate)n + GDP (R08692, EC 2.4.1.33). Catalysed by mannuronan synthase: ICN73_10945; mannuronan synthase: ICN73_10940.
* (beta-D-Mannuronate)n <=> (Alginate)n (R08693, EC 5.1.3.37). Catalysed by mannuronan 5-epimerase: algG (ICN73_10925).
* (Alginate)n <=> Oligouronide with 4-deoxy-alpha-L-erythro-hex-4-enopyranuronosyl group (R03706, EC 4.2.2.3). Catalysed by poly(beta-D-mannuronate) lyase: ICN73_10915.
* L-Alanine <=> D-Alanine (R00401, EC 5.1.1.1). Catalysed by alanine racemase: alr (ICN73_07065).
* (1R,6S)-1,6-Dihydroxycyclohexa-2,4-diene-1-carboxylate <=> Benzoate. Benzoate + NADPH + H+ + Oxygen <=> (1R,6S)-1,6-Dihydroxycyclohexa-2,4-diene-1-carboxylate + NADP+ (R05622, EC 1.14.12.10). Catalysed by benzoate/toluate 1,2-dioxygenase subunit alpha: benA; benzoate/toluate 1,2-dioxygenase subunit beta: benB; benzoate/toluate 1,2-dioxygenase reductase component: ICN73_19820.
* Formate <=> CO2. Formate + NAD+ <=> H+ + CO2 + NADH (R00519, EC 1.17.1.9). Catalysed by formate dehydrogenase major subunit: fdnG (ICN73_04035), fdhF (ICN73_15135); formate dehydrogenase iron-sulfur subunit: fdxH (ICN73_04030), ICN73_15130; formate dehydrogenase subunit delta: ICN73_15140; formate dehydrogenase subunit gamma: ICN73_04025, ICN73_15125.
* Formyl-CoA + Oxalate <=> Oxalyl-CoA + Formate. Formyl-CoA + Oxalate <=> Formate + Oxalyl-CoA (R07290, EC 2.8.3.16). Catalysed by formyl-CoA transferase: ICN73_11895.
* L-Citrulline <=> L-Arginine. L-Arginine + H2O <=> L-Citrulline + Ammonia (R00552, EC 3.5.3.6). Catalysed by arginine deiminase: arcA (ICN73_01395).
* 4-Guanidinobutanamide <=> 4-Guanidinobutanoate. 4-Guanidinobutanamide + H2O <=> 4-Guanidinobutanoate + Ammonia (R03180, EC 3.5.1.4). Catalysed by amidase: ICN73_17785, ICN73_20100, ICN73_20685, ICN73_20840.
* 4-Guanidinobutanoate <=> 4-Aminobutanoate. 4-Guanidinobutanoate + H2O <=> 4-Aminobutanoate + Urea (R01990, EC 3.5.3.7). Catalysed by guanidinobutyrase: speB (ICN73_25805).
* L-Arginine <=> D-Arginine (R00567, EC 5.1.1.10). Catalysed by amino-acid racemase: alr.
* 5-Guanidino-2-oxopentanoate <=> 4-Guanidinobutanal. 5-Guanidino-2-oxopentanoate <=> 4-Guanidinobutanal + CO2 (R03178, EC 4.1.1.75). Catalysed by 5-guanidino-2-oxopentanoate decarboxylase: ICN73_22465.
* 4-Guanidinobutanal <=> 4-Guanidinobutanoate. 4-Guanidinobutanal + NAD+ + H2O <=> 4-Guanidinobutanoate + NADH + H+ (R03177, EC 1.2.1.54). Catalysed by 4-guanidinobutyraldehyde dehydrogenase / NAD-dependent aldehyde dehydrogenase: ICN73_07020.
* L-Arginine <=> 5-Guanidino-2-oxopentanoate. L-Arginine + Pyruvate <=> 5-Guanidino-2-oxopentanoate + L-Alanine (R08197, EC 2.6.1.84). Catalysed by arginine:pyruvate transaminase: ICN73_22455.
* Indole <=> L-Tryptophan. L-Serine + Indole <=> L-Tryptophan + H2O (R00674, EC 4.2.1.20). Catalysed by tryptophan synthase alpha chain: ICN73_06230; tryptophan synthase beta chain: trpB.
* 3-Dehydroshikimate <=> Shikimate. Shikimate + PQQ <=> 3-Dehydroshikimate + PQQH2 (R02415, EC 1.1.5.8). Catalysed by quinate dehydrogenase (quinone): ICN73_18120.
* 3-Dehydroshikimate <=> Shikimate. Shikimate + NAD+ <=> 3-Dehydroshikimate + NADH + H+ (R06847, EC 1.1.1.24). Catalysed by quinate/shikimate dehydrogenase (NAD+): ICN73_16105.
* Pyridoxal phosphate <=> Pyridoxamine phosphate. Pyridoxamine phosphate + H2O + Oxygen <=> Pyridoxal phosphate + Ammonia + Hydrogen peroxide (R00277, EC 1.4.3.5). Catalysed by pyridoxamine 5'-phosphate oxidase: pdxH.
* Pyridoxamine phosphate <=> Pyridoxamine. ATP + Pyridoxamine <=> ADP + Pyridoxamine phosphate (R02493, EC 2.7.1.35). Catalysed by pyridoxine kinase: pdxY.
* D-Glucono-1,5-lactone <=> D-Glucose. D-Glucose + Quinone <=> D-Glucono-1,5-lactone + Hydroquinone (R00305, EC 1.1.5.9). Catalysed by glucose dehydrogenase: ICN73_12525.
* D-Glucono-1,5-lactone <=> D-Glucose. D-Glucose + Ubiquinone <=> D-Glucono-1,5-lactone + Ubiquinol (R06620, EC 1.1.5.2). Catalysed by quinoprotein glucose dehydrogenase: ICN73_11740.
* D-Gluconic acid <=> 6-Phospho-D-gluconate. ATP + D-Gluconic acid <=> ADP + 6-Phospho-D-gluconate (R01737, EC 2.7.1.12). Catalysed by gluconokinase: ICN73_18820.
* O-Phospho-L-serine <=> L-Cysteine. O-Phospho-L-serine + Hydrogen sulfide <=> L-Cysteine + Orthophosphate (R07274, EC 2.5.1.47). Catalysed by cysteine synthase: cysK.
* Thiamine <=> 5-(2-Hydroxyethyl)-4-methylthiazole + 4-Amino-5-hydroxymethyl-2-methylpyrimidine. Thiamine + H2O <=> 4-Amino-5-hydroxymethyl-2-methylpyrimidine + 5-(2-Hydroxyethyl)-4-methylthiazole + H+ (R02133, EC 3.5.99.2). Catalysed by thiaminase (transcriptional activator TenA): tenA (ICN73_19710).
* 4-Amino-5-aminomethyl-2-methylpyrimidine <=> 4-Amino-5-hydroxymethyl-2-methylpyrimidine. 4-Amino-5-aminomethyl-2-methylpyrimidine + H2O <=> 4-Amino-5-hydroxymethyl-2-methylpyrimidine + Ammonia (R09993, EC 3.5.99.2). Catalysed by thiaminase (transcriptional activator TenA): tenA.
* Tryptamine <=> Indole-3-acetaldehyde. Tryptamine + H2O + Oxygen <=> Indole-3-acetaldehyde + Ammonia + Hydrogen peroxide (R02173, EC 1.4.3.4). Catalysed by monoamine oxidase: ICN73_08815.
* Thymine <=> Thymidine. Thymidine + Orthophosphate <=> Thymine + 2-Deoxy-D-ribose 1-phosphate (R01570, EC 2.4.2.2). Catalysed by purine/pyrimidine-nucleoside phosphorylase: ICN73_24635.
* dTTP <=> dTMP. dTTP + H2O <=> dTMP + Diphosphate (R11323, EC 3.6.1.9, 3.6.1.-). Catalysed by nucleoside triphosphate diphosphatase: mazG; nucleoside triphosphate pyrophosphatase: maf.
* dTMP <=> Thymine. dTMP + H2O <=> Thymine + 2-Deoxy-D-ribose 1-phosphate (R12956, EC 3.2.2.10). Catalysed by pyrimidine/purine-5'-nucleotide nucleosidase: ICN73_22330.
* Thymidine <=> dTMP. dTMP + H2O <=> Thymidine + Orthophosphate (R01569, EC 3.1.3.5). Catalysed by 5'-nucleotidase: ICN73_11590, ICN73_17255; 5'/3'-nucleotidase: surE.
* 7,8-Diaminononanoate <=> 8-Amino-7-(carboxyamino)nonanoate. 7,8-Diaminononanoate + CO2 <=> 8-Amino-7-(carboxyamino)nonanoate (R12933, EC 6.3.3.3). Catalysed by dethiobiotin synthetase: bioD.
* 3-Hydroxypimeloyl-CoA <=> 3-Oxopimeloyl-CoA. 3-Hydroxypimeloyl-CoA + NAD+ <=> 3-Oxopimeloyl-CoA + NADH + H+ (R05305, EC 1.1.1.35). Catalysed by 3-hydroxyacyl-CoA dehydrogenase / enoyl-CoA hydratase / 3-hydroxybutyryl-CoA epimerase / enoyl-CoA isomerase: fadB.
* 3-Oxopimeloyl-CoA <=> Glutaryl-CoA. 3-Oxopimeloyl-CoA + CoA <=> Glutaryl-CoA + Acetyl-CoA (R05586, EC 2.3.1.16). Catalysed by acetyl-CoA acyltransferase: fadA.
* Biotin <=> Biotinyl-5'-AMP. ATP + Biotin <=> Diphosphate + Biotinyl-5'-AMP (R01074, EC 6.3.4.15). Catalysed by BirA family transcriptional regulator, biotin operon repressor / biotin---[acetyl-CoA-carboxylase] ligase: ICN73_04315.
* Biotinyl-5'-AMP <=> Holo-[carboxylase]. Biotinyl-5'-AMP + Apo-[carboxylase] <=> AMP + Holo-[carboxylase] (R05145, EC 6.3.4.15). Catalysed by BirA family transcriptional regulator, biotin operon repressor / biotin---[acetyl-CoA-carboxylase] ligase: ICN73_04315.
* (S)-Allantoin <=> (R)(-)-Allantoin (R03925, EC 5.1.99.3). Catalysed by allantoin racemase: ICN73_24955.
* (S)-Ureidoglycine <=> (S)-Ureidoglycolate. (S)-Ureidoglycine + H2O <=> (S)-Ureidoglycolate + Ammonia (R05554, EC 3.5.3.26). Catalysed by (S)-ureidoglycine aminohydrolase: ICN73_18310.
* (S)-Ureidoglycolate <=> Urea. (S)-Ureidoglycolate <=> Glyoxylate + Urea (R00776, EC 4.3.2.3). Catalysed by ureidoglycolate lyase: ICN73_24835.
* Urea <=> Urea-1-carboxylate. ATP + Urea + HCO3- <=> ADP + Orthophosphate + Urea-1-carboxylate (R00774, EC 6.3.4.6). Catalysed by urea/guanidine carboxylase: ICN73_20895.
* Urea <=> HCO3-. Urea + 2 H2O <=> HCO3- + 2 Ammonia (R13420, EC 3.5.1.5). Catalysed by urease subunit alpha: ureC (ICN73_21265); urease subunit beta: ICN73_21270; urease subunit gamma: ICN73_21275.
* HCO3- <=> CO2. HCO3- + H+ <=> CO2 + H2O (R10092, EC 4.2.1.1). Catalysed by carbonic anhydrase: ICN73_06140.
* alpha-Maltose 1-phosphate <=> Amylose. alpha-Maltose 1-phosphate + Amylose(n) <=> Orthophosphate + Amylose(n+2) (R09994, EC 2.4.99.16). Catalysed by starch synthase (maltosyl-transferring): ICN73_23815.
* Starch <=> Dextrin. Starch <=> Dextrin + Maltose (R02112, EC 3.2.1.1). Catalysed by maltose alpha-D-glucosyltransferase / alpha-amylase: treS (ICN73_23810).
* Maltodextrin <=> Maltose. Maltodextrin + H2O <=> Maltose (R11262, EC 3.2.1.1). Catalysed by maltose alpha-D-glucosyltransferase / alpha-amylase: treS.
* Maltose <=> alpha,alpha-Trehalose (R01557, EC 5.4.99.16). Catalysed by maltose alpha-D-glucosyltransferase / alpha-amylase: treS.
* Maltose <=> D-Glucose. Amylose + n D-Glucose <=> n Maltose (R05196, EC 2.4.1.25). Catalysed by 4-alpha-glucanotransferase: malQ.
* Tetrahydrobiopterin <=> 4a-Hydroxytetrahydrobiopterin. L-Phenylalanine + Tetrahydrobiopterin + Oxygen <=> L-Tyrosine + 4a-Hydroxytetrahydrobiopterin (R07211, EC 1.14.16.1). Catalysed by phenylalanine-4-hydroxylase: ICN73_25635.
* 4a-Hydroxytetrahydrobiopterin <=> Dihydrobiopterin. 4a-Hydroxytetrahydrobiopterin <=> Dihydrobiopterin + H2O (R04734, EC 4.2.1.96). Catalysed by 4a-hydroxytetrahydrobiopterin dehydratase: ICN73_25640.
* Tetrahydrobiopterin <=> 7,8-Dihydrobiopterin. Tetrahydrobiopterin + NADP+ <=> 7,8-Dihydrobiopterin + NADPH + H+ (R11765, EC 1.5.1.3). Catalysed by dihydrofolate reductase: ICN73_07990.
* L-Ornithine <=> L-Proline. L-Ornithine <=> L-Proline + Ammonia (R00671, EC 4.3.1.12). Catalysed by ornithine cyclodeaminase: ICN73_18295.
* O-Acetyl-L-serine <=> S-Sulfo-L-cysteine. O-Acetyl-L-serine + Thiosulfate <=> S-Sulfo-L-cysteine + Acetate (R03132, EC 2.5.1.144). Catalysed by S-sulfo-L-cysteine synthase (O-acetyl-L-serine-dependent): cysM (ICN73_12490).
* Naringenin <=> Naringenin 7-O-beta-D-glucoside. Naringenin 7-O-beta-D-glucoside + H2O <=> Naringenin + beta-D-Glucose (R13081, EC 3.2.1.21). Catalysed by beta-glucosidase: bglX.
* Tyramine <=> 4-Hydroxyphenylacetaldehyde. Tyramine + H2O + Oxygen <=> 4-Hydroxyphenylacetaldehyde + Ammonia + Hydrogen peroxide (R02382, EC 1.4.3.21, 1.4.3.4). Catalysed by monoamine oxidase: ICN73_08815; primary-amine oxidase: tynA.
* 1,3-Diaminopropane <=> 3-Aminopropanal. 1,3-Diaminopropane + Oxygen + H2O <=> 3-Aminopropanal + Ammonia + Hydrogen peroxide (R03139, EC 1.4.3.21). Catalysed by primary-amine oxidase: tynA.
* (S)-4-Hydroxymandelonitrile <=> Dhurrin. Dhurrin + H2O <=> (S)-4-Hydroxymandelonitrile + beta-D-Glucose (R10035, EC 3.2.1.21). Catalysed by beta-glucosidase: bglX.
* Reduced FMN <=> FMN. Reduced FMN + NADP+ <=> FMN + NADPH + H+ (R05706, EC 1.5.1.38). Catalysed by FMN reductase: ssuE, msuE.
* Reduced FMN <=> Dimethylbenzimidazole. Reduced FMN + Oxygen <=> Dimethylbenzimidazole + D-Erythrose 4-phosphate + H2O (R09083, EC 1.13.11.79). Catalysed by 5,6-dimethylbenzimidazole synthase: bluB (ICN73_12590).
* Reduced FMN <=> Prenylated FMNH2. Dimethylallyl phosphate + Reduced FMN <=> Prenylated FMNH2 + Orthophosphate (R11225, EC 2.5.1.129). Catalysed by flavin prenyltransferase: ICN73_03720.
* 2-Hydroxy-5-carboxymethylmuconate semialdehyde <=> 5-Carboxymethyl-2-hydroxymuconate. 2-Hydroxy-5-carboxymethylmuconate semialdehyde + NADP+ + H2O <=> 5-Carboxymethyl-2-hydroxymuconate + NADPH + H+ (R04419, EC 1.1.1.312). Catalysed by 2-hydroxy-4-carboxymuconate semialdehyde hemiacetal dehydrogenase: ICN73_16930.
* Methylamine <=> Formaldehyde. Methylamine + H2O + 2 Amicyanin <=> Formaldehyde + Ammonia + 2 Reduced amicyanin + 2 H+ (R00606, EC 1.4.9.1). Catalysed by quinohemoprotein amine dehydrogenase: peaA (ICN73_18625).
* Formaldehyde <=> Formate. Formaldehyde + NAD+ + H2O <=> Formate + NADH + H+ (R00604, EC 1.2.1.46). Catalysed by glutathione-independent formaldehyde dehydrogenase: fdhA (ICN73_04880).
* S-(Hydroxymethyl)glutathione <=> S-Formylglutathione. S-(Hydroxymethyl)glutathione + NAD+ <=> S-Formylglutathione + NADH + H+ (R06983, EC 1.1.1.284). Catalysed by S-(hydroxymethyl)glutathione dehydrogenase / alcohol dehydrogenase: ICN73_12305.
* S-Formylglutathione <=> Formate. S-Formylglutathione + H2O <=> Formate + Glutathione (R00527, EC 3.1.2.12). Catalysed by S-formylglutathione hydrolase: fghA (ICN73_12310).
* D-Galacturonate <=> D-Galactaro-1,5-lactone. D-Galacturonate + NAD+ <=> D-Galactaro-1,5-lactone + NADH + H+ (R10841, EC 1.1.1.203). Catalysed by uronate dehydrogenase: ICN73_00540, ICN73_16875, ICN73_23290.
* Molybdoenzyme molybdenum cofactor <=> Guanylyl molybdenum cofactor. Molybdoenzyme molybdenum cofactor + GTP <=> Guanylyl molybdenum cofactor + Diphosphate (R11581, EC 2.7.7.77). Catalysed by molybdenum cofactor guanylyltransferase: mobA (ICN73_18650).
* Molybdoenzyme molybdenum cofactor <=> Cytidylyl molybdenum cofactor. Molybdoenzyme molybdenum cofactor + CTP <=> Cytidylyl molybdenum cofactor + Diphosphate (R11582, EC 2.7.7.76). Catalysed by molybdenum cofactor cytidylyltransferase: ICN73_24565.
* Dopamine <=> 3,4-Dihydroxyphenylacetaldehyde. Dopamine + H2O + Oxygen <=> 3,4-Dihydroxyphenylacetaldehyde + Ammonia + Hydrogen peroxide (R04300, EC 1.4.3.21, 1.4.3.4). Catalysed by monoamine oxidase: ICN73_08815; primary-amine oxidase: tynA.
* 3-Methoxytyramine <=> 3-Methoxy-4-hydroxyphenylacetaldehyde. 3-Methoxytyramine + H2O + Oxygen <=> 3-Methoxy-4-hydroxyphenylacetaldehyde + Hydrogen peroxide + Ammonia (R04890, EC 1.4.3.4). Catalysed by monoamine oxidase: ICN73_08815.
* 5-Oxoproline <=> L-Glutamate. ATP + 5-Oxoproline + 2 H2O <=> ADP + Orthophosphate + L-Glutamate (R00251, EC 3.5.2.9). Catalysed by 5-oxoprolinase (ATP-hydrolysing) subunit A: ICN73_20900, ICN73_26080; 5-oxoprolinase (ATP-hydrolysing) subunit B: pxpB (ICN73_26075); 5-oxoprolinase (ATP-hydrolysing) subunit C: ICN73_26070.
* Propanoate <=> Propanoyl-CoA. ATP + Propanoate + CoA <=> AMP + Diphosphate + Propanoyl-CoA (R00925, EC 6.2.1.1, 6.2.1.17). Catalysed by acetyl-CoA synthetase: acs, ICN73_15270; propionyl-CoA synthetase: ICN73_15835.
* myo-Inositol 4-phosphate <=> myo-Inositol. myo-Inositol 4-phosphate + H2O <=> myo-Inositol + Orthophosphate (R01186, EC 3.1.3.25). Catalysed by myo-inositol-1(or 4)-monophosphatase: ICN73_02210.
* Agmatine <=> N-Carbamoylputrescine. Agmatine + H2O <=> N-Carbamoylputrescine + Ammonia (R01416, EC 3.5.3.12). Catalysed by agmatine deiminase: aguA (ICN73_05275).
* 4-Aminobutyraldehyde <=> 4-Aminobutanoate. 4-Aminobutyraldehyde + NADP+ + H2O <=> 4-Aminobutanoate + NADPH + H+ (R01986, EC 1.2.1.3). Catalysed by aldehyde dehydrogenase (NAD+): ICN73_17055, ICN73_22450.
* 4-Aminobutyraldehyde <=> 4-Aminobutanoate. 4-Aminobutyraldehyde + NAD+ + H2O <=> 4-Aminobutanoate + NADH + H+ (R02549, EC 1.2.1.19, 1.2.1.3, 1.2.1.-). Catalysed by aldehyde dehydrogenase (NAD+): ICN73_17055, ICN73_22450; aminobutyraldehyde dehydrogenase: ICN73_11925; 4-guanidinobutyraldehyde dehydrogenase / NAD-dependent aldehyde dehydrogenase: ICN73_07020.
* N-Methylputrescine <=> 1-Methylpyrrolinium. N-Methylputrescine + Oxygen + H+ <=> 1-Methylpyrrolinium + Hydrogen peroxide + Ammonia (R04027, EC 1.4.3.21). Catalysed by primary-amine oxidase: tynA.
* Putrescine <=> 4-Aminobutyraldehyde. Putrescine + Pyruvate <=> 4-Aminobutyraldehyde + L-Alanine (R08714, EC 2.6.1.113). Catalysed by putrescine---pyruvate transaminase: ICN73_07505, ICN73_15110, ICN73_17570.
* Carboxyspermidine <=> Spermidine. Carboxyspermidine <=> Spermidine + CO2 (R09081, EC 4.1.1.96). Catalysed by carboxynorspermidine decarboxylase: nspC.
* L-Noradrenaline <=> 3,4-Dihydroxymandelaldehyde. L-Noradrenaline + H2O + Oxygen <=> 3,4-Dihydroxymandelaldehyde + Ammonia + Hydrogen peroxide (R02532, EC 1.4.3.4). Catalysed by monoamine oxidase: ICN73_08815.
* 3,4-Dihydroxymandelaldehyde <=> L-Adrenaline. L-Adrenaline + H2O + Oxygen <=> 3,4-Dihydroxymandelaldehyde + Methylamine + Hydrogen peroxide (R02919, EC 1.4.3.4). Catalysed by monoamine oxidase: ICN73_08815.
* L-Metanephrine <=> 3-Methoxy-4-hydroxyphenylglycolaldehyde. L-Metanephrine + H2O + Oxygen <=> 3-Methoxy-4-hydroxyphenylglycolaldehyde + Hydrogen peroxide + Methylamine (R04894, EC 1.4.3.4). Catalysed by monoamine oxidase: ICN73_08815.
* 3,4-Dihydroxymandelaldehyde <=> 3,4-Dihydroxyphenylethyleneglycol. 3,4-Dihydroxyphenylethyleneglycol + NAD+ <=> 3,4-Dihydroxymandelaldehyde + NADH + H+ (R04880, EC 1.1.1.1). Catalysed by S-(hydroxymethyl)glutathione dehydrogenase / alcohol dehydrogenase: ICN73_12305; alcohol dehydrogenase, propanol-preferring: adhP.
* L-Normetanephrine <=> 3-Methoxy-4-hydroxyphenylglycolaldehyde. L-Normetanephrine + H2O + Oxygen <=> 3-Methoxy-4-hydroxyphenylglycolaldehyde + Ammonia + Hydrogen peroxide (R04893, EC 1.4.3.4). Catalysed by monoamine oxidase: ICN73_08815.
* Creatine <=> Sarcosine. Creatine + H2O <=> Sarcosine + Urea (R01566, EC 3.5.3.3). Catalysed by creatinase: ICN73_22355.
* Creatinine <=> N-Methylhydantoin. Creatinine + H2O <=> N-Methylhydantoin + Ammonia (R02922, EC 3.5.4.21). Catalysed by cytosine/creatinine deaminase: codA.
* N-Methylhydantoin <=> N-Carbamoylsarcosine. ATP + N-Methylhydantoin + 2 H2O <=> ADP + Orthophosphate + N-Carbamoylsarcosine (R03187, EC 3.5.2.14). Catalysed by N-methylhydantoinase A: ICN73_18390; N-methylhydantoinase B: ICN73_18395.
* L-Glutamate 5-semialdehyde <=> L-Glutamate. L-Glutamate 5-semialdehyde + NAD+ + H2O <=> L-Glutamate + NADH + H+ (R00245, EC 1.2.1.88). Catalysed by RHH-type transcriptional regulator, proline utilization regulon repressor / proline dehydrogenase / delta 1-pyrroline-5-carboxylate dehydrogenase: putA.
* 3'-Phosphoadenylyl sulfate <=> Adenylyl sulfate. 3'-Phosphoadenylyl sulfate + H2O <=> Adenylyl sulfate + Orthophosphate (R00508, EC 3.1.3.7). Catalysed by 3'(2'), 5'-bisphosphate nucleotidase: cysQ (ICN73_05300).
* Parapyruvate <=> Pyruvate. Parapyruvate <=> 2 Pyruvate (R00008, EC 4.1.3.17). Catalysed by 4-hydroxy-4-methyl-2-oxoglutarate aldolase: ICN73_17185.
* sn-Glycerol 3-phosphate <=> Glycerone phosphate. sn-Glycerol 3-phosphate + NAD+ <=> Glycerone phosphate + NADH + H+ (R00842, EC 1.1.1.94). Catalysed by glycerol-3-phosphate dehydrogenase (NAD(P)+): ICN73_24225.
* sn-Glycerol 3-phosphate <=> Glycerone phosphate. sn-Glycerol 3-phosphate + NADP+ <=> Glycerone phosphate + NADPH + H+ (R00844, EC 1.1.1.94). Catalysed by glycerol-3-phosphate dehydrogenase (NAD(P)+): ICN73_24225.
* sn-Glycerol 3-phosphate <=> Glycerol. ATP + Glycerol <=> ADP + sn-Glycerol 3-phosphate (R00847, EC 2.7.1.30). Catalysed by glycerol kinase: glpK (ICN73_01010).
* sn-Glycerol 3-phosphate <=> Glycerone phosphate. sn-Glycerol 3-phosphate + FAD <=> Glycerone phosphate + FADH2 (R00848, EC 1.1.5.3). Catalysed by glycerol-3-phosphate dehydrogenase: glpD (ICN73_01020).
* sn-Glycerol 3-phosphate <=> 1-Acyl-sn-glycerol 3-phosphate. Acyl phosphate + sn-Glycerol 3-phosphate <=> 1-Acyl-sn-glycerol 3-phosphate + Orthophosphate (R12241, EC 2.3.1.275). Catalysed by acyl phosphate:glycerol-3-phosphate acyltransferase: plsY (ICN73_04555).
* 1,2-Diacyl-sn-glycerol <=> Phosphatidate. ATP + 1,2-Diacyl-sn-glycerol <=> ADP + Phosphatidate (R02240, EC 2.7.1.107). Catalysed by diacylglycerol kinase (ATP): ICN73_12405.
* 3-(Methylthio)propanoate <=> 1,2-Dihydroxy-5-(methylthio)pent-1-en-3-one. 1,2-Dihydroxy-5-(methylthio)pent-1-en-3-one + Oxygen <=> 3-(Methylthio)propanoate + Formate + CO (R07363, EC 1.13.11.53). Catalysed by 1,2-dihydroxy-3-keto-5-methylthiopentene dioxygenase: ICN73_13410.
* 1-Aminocyclopropane-1-carboxylate <=> 2-Oxobutanoate. 1-Aminocyclopropane-1-carboxylate + H2O <=> 2-Oxobutanoate + Ammonia (R00997, EC 3.5.99.7). Catalysed by 1-aminocyclopropane-1-carboxylate deaminase: ICN73_14225.
* Ethanolamine <=> Acetaldehyde. Ethanolamine <=> Acetaldehyde + Ammonia (R00749, EC 4.3.1.7). Catalysed by ethanolamine ammonia-lyase large subunit: ICN73_03745; ethanolamine ammonia-lyase small subunit: eutC (ICN73_03750).
* CDP-diacylglycerol <=> Phosphatidylglycerophosphate. CDP-diacylglycerol + sn-Glycerol 3-phosphate <=> CMP + Phosphatidylglycerophosphate (R01801, EC 2.7.8.5). Catalysed by CDP-diacylglycerol---glycerol-3-phosphate 3-phosphatidyltransferase: pgsA (ICN73_23880).
* Phosphatidylglycerophosphate <=> Phosphatidylglycerol. Phosphatidylglycerophosphate + H2O <=> Phosphatidylglycerol + Orthophosphate (R02029, EC 3.1.3.27). Catalysed by phosphatidylglycerophosphatase A: ICN73_03875.
* Cardiolipin <=> Phosphatidylglycerol. 2 Phosphatidylglycerol <=> Cardiolipin + Glycerol (R07390, EC 2.7.8.-). Catalysed by cardiolipin synthase A/B: cls (ICN73_06600), clsB (ICN73_19535).
* Cardiolipin <=> Phosphatidylglycerol. Phosphatidylglycerol + Phosphatidylethanolamine <=> Cardiolipin + Ethanolamine (R11062, EC 2.7.8.-). Catalysed by cardiolipin synthase C: ICN73_07030.
* D-Glucose 6-phosphate <=> D-Glucose. ATP + D-Glucose <=> ADP + D-Glucose 6-phosphate (R00299, EC 2.7.1.2). Catalysed by glucokinase: ICN73_01345.
* D-Glucose 6-phosphate <=> D-Fructose 6-phosphate (R00771, EC 5.3.1.9). Catalysed by glucose-6-phosphate isomerase: pgi.
* Glutathione <=> Cys-Gly. Glutathione + H2O <=> Cys-Gly + L-Glutamate (R00494, EC 3.4.19.13). Catalysed by gamma-glutamyltranspeptidase / glutathione hydrolase: ggt (ICN73_10530), ggt (ICN73_18285).
* Cys-Gly <=> Glycine + L-Cysteine. Cys-Gly + H2O <=> L-Cysteine + Glycine (R00899, EC 3.4.11.1, 3.4.11.2). Catalysed by leucyl aminopeptidase: ICN73_01495; aminopeptidase N: pepN (ICN73_14265).
* Glutathione <=> (5-L-Glutamyl)-L-amino acid. Glutathione + L-Amino acid <=> Cys-Gly + (5-L-Glutamyl)-L-amino acid (R01262, EC 2.3.2.2). Catalysed by gamma-glutamyltranspeptidase / glutathione hydrolase: ggt.
* Glutathione <=> R-S-Glutathione. RX + Glutathione <=> Halide + R-S-Glutathione (R03522, EC 2.5.1.18). Catalysed by glutathione S-transferase: ICN73_00585, ICN73_05655, ICN73_11245, ICN73_13355, ICN73_13740, ICN73_17295, ICN73_22560, ICN73_23440.
* R-S-Glutathione <=> R-S-Cysteinylglycine. R-S-Glutathione + H2O <=> R-S-Cysteinylglycine + L-Glutamate (R03916, EC 2.3.2.2). Catalysed by gamma-glutamyltranspeptidase / glutathione hydrolase: ggt.
* R-S-Cysteinylglycine <=> S-Substituted L-cysteine. R-S-Cysteinylglycine + H2O <=> S-Substituted L-cysteine + Glycine (R04951, EC 3.4.11.1, 3.4.11.2). Catalysed by leucyl aminopeptidase: ICN73_01495; aminopeptidase N: pepN.
* Glutathione disulfide <=> Glutathione. 2 Glutathione + NADP+ <=> Glutathione disulfide + NADPH + H+ (R00115, EC 1.8.1.7). Catalysed by glutathione reductase (NADPH): gorA (ICN73_22880).
* Glutathione <=> 5-Oxoproline + Cys-Gly. Glutathione <=> Cys-Gly + 5-Oxoproline (R11861, EC 4.3.2.7). Catalysed by glutathione-specific gamma-glutamylcyclotransferase: ICN73_07350.
* Glutathione disulfide <=> Glutathione. Hydrogen peroxide + 2 Glutathione <=> Glutathione disulfide + 2 H2O (R00274, EC 1.11.1.9). Catalysed by glutathione peroxidase: ICN73_02555, ICN73_12645, ICN73_13615.
* Glutathione disulfide <=> Glutathione. 2 Glutathione + ROOH <=> Glutathione disulfide + H2O + ROH (R12578, EC 1.11.1.27). Catalysed by glutaredoxin/glutathione-dependent peroxiredoxin: ICN73_21790.
* L-Fuculose 1-phosphate <=> Glycerone phosphate. L-Fuculose 1-phosphate <=> Glycerone phosphate + (S)-Lactaldehyde (R02262, EC 4.1.2.17). Catalysed by L-fuculose-phosphate aldolase: ICN73_14365.
* (R)-2,3-Dihydroxypropane-1-sulfonate <=> (2R)-3-Sulfolactate. (R)-2,3-Dihydroxypropane-1-sulfonate + 2 NAD+ + H2O <=> (2R)-3-Sulfolactate + 2 NADH + 2 H+ (R09545, EC 1.1.1.308). Catalysed by sulfopropanediol 3-dehydrogenase: hisD (ICN73_16750).
* Nitroalkane <=> Nitrite. Ethylnitronate + Oxygen + Reduced FMN <=> Acetaldehyde + Nitrite + FMN + H2O (R00025, EC 1.13.12.16). Catalysed by nitronate monooxygenase: ICN73_04365, ICN73_22915.
* Peptide <=> L-Proline. Peptide + H2O <=> L-Proline + Peptide (R00135, EC 3.4.11.5). Catalysed by proline iminopeptidase: pip (ICN73_08585).
* 4-Carboxy-4-hydroxy-2-oxoadipate <=> Oxaloacetate. 4-Carboxy-4-hydroxy-2-oxoadipate <=> Oxaloacetate + Pyruvate (R00350, EC 4.1.3.17). Catalysed by 4-hydroxy-4-methyl-2-oxoglutarate aldolase: ICN73_17185.
* 4-Hydroxy-2-oxoglutarate <=> Glyoxylate. 4-Hydroxy-2-oxoglutarate <=> Pyruvate + Glyoxylate (R00470, EC 4.1.3.42). Catalysed by 2-dehydro-3-deoxyphosphogluconate aldolase / (4S)-4-hydroxy-2-oxoglutarate aldolase: ICN73_01280.
* L-Asparagine <=> L-Aspartate. L-Asparagine + H2O <=> L-Aspartate + Ammonia (R00485, EC 3.5.1.1, 3.5.1.38). Catalysed by L-asparaginase: ICN73_00595, ICN73_04000; glutamin-(asparagin-)ase: ICN73_16370.
* L-Asparagine <=> L-Aspartate. ATP + L-Aspartate + L-Glutamine + H2O <=> AMP + Diphosphate + L-Asparagine + L-Glutamate (R00578, EC 6.3.5.4). Catalysed by asparagine synthase (glutamine-hydrolysing): ICN73_13005.
* ITP <=> IMP. ITP + H2O <=> IMP + Diphosphate (R00720, EC 3.6.1.66). Catalysed by XTP/dITP diphosphohydrolase: rdgB; nucleoside triphosphate diphosphatase: mazG.
* ITP <=> IDP. ATP + IDP <=> ADP + ITP (R00722, EC 2.7.4.6). Catalysed by nucleoside-diphosphate kinase: ndk.
* Ethanol <=> Acetaldehyde. Ethanol + NADP+ <=> Acetaldehyde + NADPH + H+ (R00746, EC 1.1.1.2). Catalysed by alcohol dehydrogenase (NADP+): ICN73_16205.
* Ethanol <=> Acetaldehyde. Ethanol + NAD+ <=> Acetaldehyde + NADH + H+ (R00754, EC 1.1.1.1). Catalysed by S-(hydroxymethyl)glutathione dehydrogenase / alcohol dehydrogenase: ICN73_12305; alcohol dehydrogenase, propanol-preferring: adhP.
* D-Ribose <=> D-Ribose 5-phosphate. ATP + D-Ribose <=> ADP + D-Ribose 5-phosphate (R01051, EC 2.7.1.15). Catalysed by ribokinase: rbsK (ICN73_16395).
* ADP-ribose <=> D-Ribose 5-phosphate. ADP-ribose + H2O <=> AMP + D-Ribose 5-phosphate (R01054, EC 3.6.1.13, 3.6.1.-). Catalysed by ADP-ribose diphosphatase: ICN73_09120; ADP compounds hydrolase: nudE (ICN73_05305).
* O-Acetyl-L-homoserine <=> L-Homocysteine. O-Acetyl-L-homoserine + Hydrogen sulfide <=> L-Homocysteine + Acetate (R01287, EC 2.5.1.49). Catalysed by O-acetylhomoserine (thiol)-lyase: ICN73_17245.
* 2-Oxosuccinamate <=> Oxaloacetate. 2-Oxosuccinamate + H2O <=> Oxaloacetate + Ammonia (R00348, EC 3.5.1.3). Catalysed by omega-amidase: ICN73_02105.
* 5-Methylcytosine <=> Thymine. 5-Methylcytosine + H2O <=> Thymine + Ammonia (R01411, EC 3.5.4.1). Catalysed by cytosine/creatinine deaminase: codA.
* Cob(I)alamin <=> Cobamide coenzyme. ATP + Cob(I)alamin <=> Triphosphate + Cobamide coenzyme (R01492, EC 2.5.1.17). Catalysed by cob(I)alamin adenosyltransferase: ICN73_11255; cob(I)alamin adenosyltransferase: cobO.
* 2-Amino-2-deoxy-D-gluconate <=> 2-Dehydro-3-deoxy-D-gluconate. 2-Amino-2-deoxy-D-gluconate <=> 2-Dehydro-3-deoxy-D-gluconate + Ammonia (R01544, EC 4.3.1.9). Catalysed by glucosaminate ammonia-lyase: trxB (ICN73_02520).
* Deoxycytidine <=> dCMP. dCMP + H2O <=> Deoxycytidine + Orthophosphate (R01664, EC 3.1.3.5). Catalysed by 5'-nucleotidase: ICN73_11590, ICN73_17255; 5'/3'-nucleotidase: surE.
* Pyridoxal <=> Pyridoxamine. Pyridoxamine + H2O + Oxygen <=> Pyridoxal + Ammonia + Hydrogen peroxide (R01710, EC 1.4.3.5). Catalysed by pyridoxamine 5'-phosphate oxidase: pdxH.
* Pyridoxal <=> Pyridoxine. Pyridoxine + Oxygen <=> Pyridoxal + Hydrogen peroxide (R01711, EC 1.4.3.5). Catalysed by pyridoxamine 5'-phosphate oxidase: pdxH.
* (R)-S-Lactoylglutathione <=> (R)-Lactate. (R)-S-Lactoylglutathione + H2O <=> Glutathione + (R)-Lactate (R01736, EC 3.1.2.6). Catalysed by hydroxyacylglutathione hydrolase: ICN73_02580, gloB (ICN73_24110).
* 2-Keto-D-gluconic acid <=> D-Gluconic acid. D-Gluconic acid + NADP+ <=> 2-Keto-D-gluconic acid + NADPH + H+ (R01739, EC 1.1.1.215). Catalysed by glyoxylate/hydroxypyruvate/2-ketogluconate reductase: ICN73_10825.
